CP014784 (sDiegoMart/coralme): PHAs Metabolism
Organism: an organism or community that the file does not name
28 reactions and 2 genes.
The model file names no subsystems; reactions are grouped by the subsystem or pathway that their identifiers have in BiGG, VMH, KEGG or MetaCyc, so a group may be only a fragment of its pathway.

reaction | equation | compartment | EC | gene rule | PMID
3 Hydroxyacyl ACPCoA Transacylase | Coenzyme A + (R)-3-Hydroxydecanoyl-[acyl-carrier protein] <=> Acyl carrier protein + (R)-Hydroxydecanoyl-CoA | cytosol | 2.4.1.- | G_PA14_54830 [A0T30_07780] | -
3 Hydroxyacyl ACPCoA Transacylase | Coenzyme A + (R)-3-Hydroxydodecanoyl-[acyl-carrier protein] <=> Acyl carrier protein + (R)-3-Hydroxydodecanoyl-CoA | cytosol | 2.4.1.- | G_PA14_54830 [A0T30_07780] | -
3 Hydroxyacyl ACPCoA Transacylase | Coenzyme A + (R)-3-Hydroxytetradecanoyl-[acyl-carrier protein] <=> Acyl carrier protein + (R)-3-hydroxytetradecanoyl-coa | cytosol | 2.4.1.- | G_PA14_54830 [A0T30_07780] | -
3 Hydroxyacyl ACPCoA Transacylase | Coenzyme A + (R)-3-Hydroxyhexanoyl-[acyl-carrier protein] <=> Acyl carrier protein + (R)-Hydroxyhexanoyl-CoA | cytosol | 2.4.1.- | G_PA14_54830 [A0T30_07780] | -
3 Hydroxyacyl ACPCoA Transacylase | Coenzyme A + (R)-3-Hydroxyoctanoyl-[acyl-carrier protein] <=> Acyl carrier protein + (R)-Hydroxyoctanoyl-CoA | cytosol | 2.4.1.- | G_PA14_54830 [A0T30_07780] | -
3 Hydroxyacyl ACPCoA Transacylase | Coenzyme A + (R)-3-hydroxy-cis-myristol-7-eoyl-[acyl-carrier protein] <=> Acyl carrier protein + (R)-3-hydroxy-cis-myristol-7-eoyl-CoA | cytosol | 2.4.1.- | G_PA14_54830 [A0T30_07780] | -
3 Hydroxyacyl ACPCoA Transacylase | Coenzyme A + (R)-3-hydroxy-cis-dodec-5-enoyl-[acyl-carrier protein] <=> Acyl carrier protein + (R)-Hydroxydodecanoyl-5-en-CoA | cytosol | 2.4.1.- | G_PA14_54830 [A0T30_07780] | -
R  Hydroxyacyl CoANADP oxidoreductase | H+ + Nicotinamide adenine dinucleotide phosphate - reduced + 3 oxo 5Z dodedecenyl CoA <=> Nicotinamide adenine dinucleotide phosphate + (R)-Hydroxydodecanoyl-5-en-CoA | cytosol | 1.1.1.100 | G_PA14_25660 [A0T30_14275] | -
R  Hydroxyacyl CoANADP oxidoreductase | H+ + Nicotinamide adenine dinucleotide phosphate - reduced + 3 oxo 7Z tetradecenyl CoA <=> Nicotinamide adenine dinucleotide phosphate + (R)-3-hydroxy-cis-myristol-7-eoyl-CoA | cytosol | 1.1.1.100 | G_PA14_25660 [A0T30_14275] | -
3R  3 Hydroxyacyl CoANADP oxidoreductase | H+ + Nicotinamide adenine dinucleotide phosphate - reduced + 3-Oxooctanoyl-CoA <=> Nicotinamide adenine dinucleotide phosphate + (R)-Hydroxyoctanoyl-CoA | cytosol | 1.1.1.36, 1.1.1.100 | G_PA14_25660 [A0T30_14275] | -
3R  3 Hydroxyacyl CoANADP oxidoreductase | H+ + Nicotinamide adenine dinucleotide phosphate - reduced + 3-Oxohexanoyl-CoA <=> Nicotinamide adenine dinucleotide phosphate + (R)-Hydroxyhexanoyl-CoA | cytosol | 1.1.1.36, 1.1.1.100 | G_PA14_25660 [A0T30_14275] | -
3R  3 Hydroxyacyl CoANADP oxidoreductase | H+ + Nicotinamide adenine dinucleotide phosphate - reduced + 3-Oxotetradecanoyl-CoA <=> Nicotinamide adenine dinucleotide phosphate + (R)-3-hydroxytetradecanoyl-coa | cytosol | 1.1.1.36, 1.1.1.100 | G_PA14_25660 [A0T30_14275] | -
R  Hydroxyacyl CoANADP oxidoreductase | H+ + Nicotinamide adenine dinucleotide phosphate - reduced + 3-Oxododecanoyl-CoA <=> Nicotinamide adenine dinucleotide phosphate + (R)-3-Hydroxydodecanoyl-CoA | cytosol | 1.1.1.100 | G_PA14_25660 [A0T30_14275] | -
3R  3 Hydroxyacyl CoANADP oxidoreductase | H+ + Nicotinamide adenine dinucleotide phosphate - reduced + 3-Oxodecanoyl-CoA <=> Nicotinamide adenine dinucleotide phosphate + (R)-Hydroxydecanoyl-CoA | cytosol | 1.1.1.36, 1.1.1.100 | G_PA14_25660 [A0T30_14275] | -
3R  3 Hydroxyacyl CoANADP oxidoreductase | H+ + Nicotinamide adenine dinucleotide phosphate - reduced + 3 oxo 4Z decenoyl CoA <=> Nicotinamide adenine dinucleotide phosphate + 3 Hydroxy 4Z decenoyl CoA | cytosol | 1.1.1.100 | G_PA14_25660 [A0T30_14275] | -
R  Hydroxyacyl CoANADP oxidoreductase | H+ + Nicotinamide adenine dinucleotide phosphate - reduced + 3 oxo 5Z 8Z tetradec dienyl CoA <=> Nicotinamide adenine dinucleotide phosphate + 3 hydroxy 5Z 8Z tetradecedienyl CoA | cytosol | 1.1.1.100 | G_PA14_25660 [A0T30_14275] | -
R  Hydroxyacyl CoANADP oxidoreductase | H+ + Nicotinamide adenine dinucleotide phosphate - reduced + 3 Oxophenylheptanoyl CoA <=> Nicotinamide adenine dinucleotide phosphate + 3 Hydroxyphenylheptanoyl CoA | cytosol | 1.1.1.100 | G_PA14_25660 [A0T30_14275] | -
3R  3 Hydroxyacyl CoANADP oxidoreductase | H+ + Nicotinamide adenine dinucleotide phosphate - reduced + 3 oxoheptanoyl CoA <=> Nicotinamide adenine dinucleotide phosphate + 3 Hydroxyheptanoyl CoA | cytosol | 1.1.1.100 | G_PA14_25660 [A0T30_14275] | -
R  Hydroxyacyl CoANADP oxidoreductase | H+ + Nicotinamide adenine dinucleotide phosphate - reduced + 3 Oxophenyloctanoyl CoA <=> Nicotinamide adenine dinucleotide phosphate + 3 Hydroxyphenyloctanoyl CoA | cytosol | 1.1.1.100 | G_PA14_25660 [A0T30_14275] | -
R  Hydroxyacyl CoANADP oxidoreductase | H+ + Nicotinamide adenine dinucleotide phosphate - reduced + 3 Oxophenylnonanoyl CoA <=> Nicotinamide adenine dinucleotide phosphate + 3 Hydroxyphenylnonanoyl CoA | cytosol | 1.1.1.100 | G_PA14_25660 [A0T30_14275] | -
R  Hydroxyacyl CoANADP oxidoreductase | H+ + Nicotinamide adenine dinucleotide phosphate - reduced + 3 Oxophenylhexanoyl CoA <=> Nicotinamide adenine dinucleotide phosphate + 3 Hydroxyphenylhexanoyl CoA | cytosol | 1.1.1.100 | G_PA14_25660 [A0T30_14275] | -
R  Hydroxyacyl CoANADP oxidoreductase | H+ + Nicotinamide adenine dinucleotide phosphate - reduced + 3 oxo 6Z dodedecenyl CoA <=> Nicotinamide adenine dinucleotide phosphate + 3 hydroxy 6Z dodedecenyl CoA | cytosol | 1.1.1.100 | G_PA14_25660 [A0T30_14275] | -
3R  3 Hydroxyacyl CoANADP oxidoreductase | H+ + Nicotinamide adenine dinucleotide phosphate - reduced + 3 Oxononanoyl CoA <=> Nicotinamide adenine dinucleotide phosphate + 3 Hydroxynonanoyl CoA | cytosol | 1.1.1.100 | G_PA14_25660 [A0T30_14275] | -
R  Hydroxyacyl CoANADP oxidoreductase | H+ + Nicotinamide adenine dinucleotide phosphate - reduced + 3 Oxo 6 acetylthiohexanoyl CoA <=> Nicotinamide adenine dinucleotide phosphate + 3 Hydroxy 6 acetylthiohexanoyl CoA | cytosol | 1.1.1.100 | G_PA14_25660 [A0T30_14275] | -
R  Hydroxyacyl CoANADP oxidoreductase | H+ + Nicotinamide adenine dinucleotide phosphate - reduced + 3 oxo 5Z tetradecenyl CoA <=> Nicotinamide adenine dinucleotide phosphate + 3 hydroxy 5Z tetradecenyl CoA | cytosol | 1.1.1.100 | G_PA14_25660 [A0T30_14275] | -
R  Hydroxyacyl CoANADP oxidoreductase | H+ + Nicotinamide adenine dinucleotide phosphate - reduced + 3 Oxophenylbutanoyl CoA <=> Nicotinamide adenine dinucleotide phosphate + 3 Hydroxyphenylbutanoyl CoA | cytosol | 1.1.1.100 | G_PA14_25660 [A0T30_14275] | -
R  Hydroxyacyl CoANADP oxidoreductase | H+ + Nicotinamide adenine dinucleotide phosphate - reduced + 3 Oxophenylpentanoyl CoA <=> Nicotinamide adenine dinucleotide phosphate + 3 Hydroxyphenylpentanoyl CoA | cytosol | 1.1.1.100 | G_PA14_25660 [A0T30_14275] | -
R  Hydroxyacyl CoANADP oxidoreductase | H+ + Nicotinamide adenine dinucleotide phosphate - reduced + 3 Oxophenyldecanoyl CoA <=> Nicotinamide adenine dinucleotide phosphate + 3 Hydroxyphenyldecanoyl CoA | cytosol | 1.1.1.100 | G_PA14_25660 [A0T30_14275] | -

Genes: G_PA14_54830, G_PA14_25660